Purine synthesis in an organism or community that the file does not name
Subsystem of iOR363 (SystemsBioinformatics/ecmtool), a genome-scale metabolic model of an organism or community that the file does not name. It holds 3 reactions and 4 genes.
The model file names no subsystems; reactions are grouped by the subsystem or pathway that their identifiers have in BiGG, VMH, KEGG or MetaCyc, so a group may be only a fragment of its pathway.

- atp + gly + pram → adp + gar + h + pi in the cytoplasm. phosphoribosylglycinamide synthetase, encoded by RHE_CH00886.
- 10fthf + gar → fgam + h + thf in the cytoplasm. phosphoribosylglycinamide formyltransferase, irreversible, encoded by RHE_CH01487.
- 5aizc + asp-L + atp ⇌ 25aics + adp + h + pi in the cytoplasm. phosphoribosylaminoimidazolesuccinocarboxamide synthase, encoded by RHE_CH03409 or RHE_CH02278.